# Cardiolipin Biosynthesis CL(22:5(4Z,7Z,10Z,13Z,16Z)/20:4(5Z,8Z,11Z,14Z)/22:6(4Z,7Z,10Z,13Z,16Z,19Z)/20:5(5Z,8Z,11Z,14Z,17Z)) (SMP0336910)

Organism: Mus musculus
Category: Metabolite Pathway / Metabolic

## Description
Cardiolipin (CL) is an important component of the inner mitochondrial membrane where it constitutes about 20% of the total lipid composition. It is essential for the optimal function of numerous enzymes that are involved in mitochondrial energy metabolism (Wikipedia). Cardiolipin biosynthesis occurs mainly in the mitochondria, but there also exists an alternative synthesis route for CDP-diacylglycerol that takes place in the endoplasmic reticulum. This second route may supplement this pathway. All membrane-localized enzymes are coloured dark green in the image. First, dihydroxyacetone phosphate (or glycerone phosphate) from glycolysis is used by the cytosolic enzyme glycerol-3-phosphate dehydrogenase [NAD(+)] to synthesize sn-glycerol 3-phosphate. Second, the mitochondrial outer membrane enzyme glycerol-3-phosphate acyltransferase esterifies an acyl-group to the sn-1 position of sn-glycerol 3-phosphate to form 1-acyl-sn-glycerol 3-phosphate (lysophosphatidic acid or LPA). Third, the enzyme 1-acyl-sn-glycerol-3-phosphate acyltransferase converts LPA into phosphatidic acid (PA or 1,2-diacyl-sn-glycerol 3-phosphate) by esterifying an acyl-group to the sn-2 position of the glycerol backbone. PA is then transferred to the inner mitochondrial membrane to continue cardiolipin synthesis. Fourth, magnesium-dependent phosphatidate cytidylyltransferase catalyzes the conversion of PA into CDP-diacylglycerol. Fifth, CDP-diacylglycerol--glycerol-3-phosphate 3-phosphatidyltransferase synthesizes phosphatidylglycerophosphate (PGP). Sixth, phosphatidylglycerophosphatase and protein-tyrosine phosphatase dephosphorylates PGP to form phosphatidylglycerol (PG). Last, cardiolipin synthase catalyzes the synthesis of cardiolipin by transferring a phosphatidyl group from a second CDP-diacylglycerol to PG. It requires a divalent metal cation cofactor.

## References
PMID 3027100, PMID 3755721, PMID 3015943, PMID 1721057, PMID 16682971, PMID 16141072